One subsystem of Pseudomonas_E_yamanorum_MAG_02_testmultiplegenomes (TheMEMOLab/SalmonMicrobialGenomeAtlas_SMGA), a genome-scale metabolic model of an organism or community that the file does not name: 10 reactions and 10 genes.

1. Phosphoacetylglucosamine Mutase, EC 5.4.2.3
   N-acetyl-D-glucosamine 6-phosphate(2-) <-> N-Acetyl-D-glucosamine 1-phosphate  (cytosol)

2. UDP-N-Acetylglucosamine Diphosphorylase, EC 2.7.7.23
   N-Acetyl-D-glucosamine 1-phosphate + H+ + UTP -> Diphosphate + UDP-N-acetyl-alpha-D-glucosamine(2-)  (cytosol)
   Genes: (Pseudomonas_E_yamanorum_MAG_02__testmultiplegenomes.RAST.CDS.848 or Pseudomonas_E_yamanorum_MAG_02__testmultiplegenomes.RAST.CDS.1576) and (Pseudomonas_E_yamanorum_MAG_02__testmultiplegenomes.RAST.CDS.848 or Pseudomonas_E_yamanorum_MAG_02__testmultiplegenomes.RAST.CDS.1576)

3. UDP-N-acetylglucosamine acyltransferase, EC 2.3.1.129
   (R)-3-Hydroxytetradecanoyl-[acyl-carrier protein] + UDP-N-acetyl-alpha-D-glucosamine(2-) <-> acyl carrier protein + UDP-3-O-(3-hydroxytetradecanoyl)-N-acetylglucosamine  (cytosol)
   Genes: Pseudomonas_E_yamanorum_MAG_02__testmultiplegenomes.RAST.CDS.4980 or Pseudomonas_E_yamanorum_MAG_02__testmultiplegenomes.RAST.CDS.5083

4. UDP-N-acetylglucosamine 1-carboxyvinyltransferase (EC 2.5.1.7)
   Phosphoenolpyruvate + UDP-N-acetyl-alpha-D-glucosamine(2-) <-> phosphate + UDP-N-acetyl-3-O-(1-carboxyvinyl)-D-glucosamine  (cytosol)
   Genes: Pseudomonas_E_yamanorum_MAG_02__testmultiplegenomes.RAST.CDS.2454

5. N-Acetylglucosamine-6-Phosphate Deacetylase, EC 3.5.1.25
   N-acetyl-D-glucosamine 6-phosphate(2-) + H2O -> Acetate + D-Glucosamine 6-phosphate  (cytosol)
   Genes: Pseudomonas_E_yamanorum_MAG_02__testmultiplegenomes.RAST.CDS.5101

6. Glucosamine-6-Phosphate Deaminase, EC 3.5.99.6
   D-Glucosamine 6-phosphate + H2O -> D-Fructose 6-phosphate + Ammonium  (cytosol)
   Genes: Pseudomonas_E_yamanorum_MAG_02__testmultiplegenomes.RAST.CDS.5102

7. Glutamine-Fructose-6-Phosphate Transaminase, EC 2.6.1.16
   D-Fructose 6-phosphate + L-glutamine -> D-Glucosamine 6-phosphate + L-glutamate  (cytosol)
   Genes: Pseudomonas_E_yamanorum_MAG_02__testmultiplegenomes.RAST.CDS.361

8. N-acetylgalactosamine-6-phosphate amidohydrolase
   N-Acetyl-D-galactosamine 6-phosphate + H2O -> Acetate + D-galactosamine-6-phosphate  (cytosol)
   Genes: Pseudomonas_E_yamanorum_MAG_02__testmultiplegenomes.RAST.CDS.5101

9. Hexosaminidase, EC 3.2.1.52
   N,N-diacetylchitobiose + H2O <-> 2 N-acetyl-D-glucosamine  (cytosol)
   Genes: Pseudomonas_E_yamanorum_MAG_02__testmultiplegenomes.RAST.CDS.4631

10. N-Acetylglucosamine 2-Epimerase, EC 5.1.3.8
   N-acetyl-D-glucosamine <-> N-acetyl-D-mannosamine  (cytosol)
   Genes: Pseudomonas_E_yamanorum_MAG_02__testmultiplegenomes.RAST.CDS.1098

Genes: Pseudomonas_E_yamanorum_MAG_02__testmultiplegenomes.RAST.CDS.1098, Pseudomonas_E_yamanorum_MAG_02__testmultiplegenomes.RAST.CDS.5101, Pseudomonas_E_yamanorum_MAG_02__testmultiplegenomes.RAST.CDS.4631, Pseudomonas_E_yamanorum_MAG_02__testmultiplegenomes.RAST.CDS.5102, Pseudomonas_E_yamanorum_MAG_02__testmultiplegenomes.RAST.CDS.361, Pseudomonas_E_yamanorum_MAG_02__testmultiplegenomes.RAST.CDS.4980, Pseudomonas_E_yamanorum_MAG_02__testmultiplegenomes.RAST.CDS.5083, Pseudomonas_E_yamanorum_MAG_02__testmultiplegenomes.RAST.CDS.2454, Pseudomonas_E_yamanorum_MAG_02__testmultiplegenomes.RAST.CDS.848, Pseudomonas_E_yamanorum_MAG_02__testmultiplegenomes.RAST.CDS.1576

Subsystem: Aminosugar metabolism